Path2Models BMID000000142300: Cyanoamino acid metabolism
Organism: Chlamydia trachomatis A/7249
1 reaction and 2 genes.
The model assigns no subsystems; reactions are grouped by the KEGG pathway of their KEGG reaction, so a group may be only a fragment of its pathway. Arrows are two-way because the pipeline did not curate directions.

1. 5,10-Methylenetetrahydrofolate:glycine hydroxymethyltransferase, EC 2.1.2.1
   (6R)-5,10-methylenetetrahydrofolate + H2O + glycine <=> L-serine + (6S)-5,6,7,8-tetrahydrofolate  (intracellular)
   Genes: A7249_00463 or MetaCyc_GJU4_458_MONOMER

Genes: A7249_00463, MetaCyc_GJU4_458_MONOMER